BiGGr 562_50211: Transport, Inner Membrane (part 1 of 2)
Organism: Escherichia coli (genome 562.50211)
301 reactions and 265 genes.
The model file names no subsystems; reactions are grouped by the subsystem or pathway that their identifiers have in BiGG, VMH, KEGG or MetaCyc, so a group may be only a fragment of its pathway.

1. sucrose transport via PEP:Pyr  (periplasm)
   phosphonatoenolpyruvate [cytosol] + sucrose [periplasm] → pyruvate [cytosol] + sucrose 6(F)-phosphate(2-) [cytosol]
   Genes: EGPMNBGA_00205 and EGPMNBGA_00207 and EGPMNBGA_00206 and EGPMNBGA_00194

2. pyruvate reversible transport via proton symport (periplasm)
   hydron [periplasm] + pyruvate [periplasm] ⇌ hydron [cytosol] + pyruvate [cytosol]

3. 2-oxoglutarate reversible transport via symport (periplasm)
   2-oxoglutarate(2-) [periplasm] + hydron [periplasm] ⇌ 2-oxoglutarate(2-) [cytosol] + hydron [cytosol]
   Genes: EGPMNBGA_00049

4. L-tryptophan reversible transport via proton symport (periplasm)
   hydron [periplasm] + L-tryptophan zwitterion [periplasm] ⇌ hydron [cytosol] + L-tryptophan zwitterion [cytosol]
   Genes: EGPMNBGA_04086 or EGPMNBGA_03524 or EGPMNBGA_02630

5. L-tyrosine reversible transport via proton symport (periplasm)
   hydron [periplasm] + L-tyrosine [periplasm] ⇌ hydron [cytosol] + L-tyrosine [cytosol]
   Genes: EGPMNBGA_00813 or EGPMNBGA_02630

6. Xanthosine transport via proton symport (periplasm)
   hydron [periplasm] + xanthosine [periplasm] ⇌ hydron [cytosol] + xanthosine [cytosol]
   Genes: EGPMNBGA_00217

7. acetoacetate transport via proton symport  (periplasm)
   acetoacetate [periplasm] + hydron [periplasm] ⇌ acetoacetate [cytosol] + hydron [cytosol]
   Genes: EGPMNBGA_00380

8. L-arabinose transport via proton symport (periplasm)
   aldehydo-L-arabinose [periplasm] + hydron [periplasm] ⇌ aldehydo-L-arabinose [cytosol] + hydron [cytosol]
   Genes: EGPMNBGA_04596

9. L-arabinose transport via proton antiport (periplasm)
   aldehydo-L-arabinose [cytosol] + hydron [periplasm] → aldehydo-L-arabinose [periplasm] + hydron [cytosol]
   Genes: EGPMNBGA_01199

10. L-arabinose transport via ABC system (periplasm), EC 3.6.3.17
   aldehydo-L-arabinose [periplasm] + ATP(4-) [cytosol] + H2O [cytosol] → ADP(3-) [cytosol] + aldehydo-L-arabinose [cytosol] + hydron [cytosol] + phosphate [cytosol]
   Genes: EGPMNBGA_00821 and EGPMNBGA_00819 and EGPMNBGA_00820

11. adenine transport via proton symport (reversible) (periplasm)
   adenine [periplasm] + hydron [periplasm] ⇌ adenine [cytosol] + hydron [cytosol]
   Genes: EGPMNBGA_03583 or EGPMNBGA_03519 or EGPMNBGA_03563

12. allantoin transport in via proton symport (periplasm)
   1-(5-hydroxy-2-oxo-2,3-dihydroimidazol-4-yl)urea [periplasm] + hydron [periplasm] ⇌ 1-(5-hydroxy-2-oxo-2,3-dihydroimidazol-4-yl)urea [cytosol] + hydron [cytosol]
   Genes: EGPMNBGA_02188

13. L-asparagine reversible transport via proton symport (periplasm)
   L-asparagine [periplasm] + hydron [periplasm] ⇌ L-asparagine [cytosol] + hydron [cytosol]
   Genes: EGPMNBGA_01271

14. L-fucose transport via proton symport (periplasm)
   alpha-L-fucose [periplasm] + hydron [periplasm] ⇌ alpha-L-fucose [cytosol] + hydron [cytosol]
   Genes: EGPMNBGA_04664

15. D-galactarte transport via proton symport, reversible (periplasm)
   galactarate(2-) [periplasm] + hydron [periplasm] ⇌ galactarate(2-) [cytosol] + hydron [cytosol]
   Genes: EGPMNBGA_04676 or EGPMNBGA_04118

16. acetate reversible transport via proton symport (periplasm)
   acetate [periplasm] + hydron [periplasm] ⇌ acetate [cytosol] + hydron [cytosol]
   Genes: EGPMNBGA_02723

17. 2-dehydro-3-deoxy-D-gluconate transport via proton symport, reversible (periplasm)
   2-dehydro-3-deoxy-D-gluconate [periplasm] + hydron [periplasm] ⇌ 2-dehydro-3-deoxy-D-gluconate [cytosol] + hydron [cytosol]
   Genes: EGPMNBGA_03306

18. Butyrate transport via proton symport, reversible (periplasm)
   butyrate [periplasm] + hydron [periplasm] ⇌ butyrate [cytosol] + hydron [cytosol]
   Genes: EGPMNBGA_00380

19. L-carnitine outward transport (H+ antiport)
   (R)-carnitine [periplasm] + hydron [periplasm] ⇌ (R)-carnitine [cytosol] + hydron [cytosol]
   Genes: EGPMNBGA_03056

20. D-carnitine outward transport (H+ antiport)
   (S)-carnitine [periplasm] + hydron [periplasm] ⇌ (S)-carnitine [cytosol] + hydron [cytosol]
   Genes: EGPMNBGA_03056

21. L-carnitine/D-carnitine antiporter (periplasm)
   (S)-carnitine [cytosol] + (R)-carnitine [periplasm] → (S)-carnitine [periplasm] + (R)-carnitine [cytosol]
   Genes: EGPMNBGA_02699

22. D-carnitine transport via ABC system (periplasm)
   ATP(4-) [cytosol] + (S)-carnitine [periplasm] + H2O [cytosol] → ADP(3-) [cytosol] + (S)-carnitine [cytosol] + hydron [cytosol] + phosphate [cytosol]
   Genes: EGPMNBGA_04791 and EGPMNBGA_04793 and EGPMNBGA_04792

23. cronobetaine outward transport (H+ antiport)
   (E)-4-(trimethylammonio)but-2-enoate [periplasm] + hydron [periplasm] ⇌ (E)-4-(trimethylammonio)but-2-enoate [cytosol] + hydron [cytosol]
   Genes: EGPMNBGA_03056

24. phenylacetaldehyde reversible transport via proton symport (periplasm)
   hydron [periplasm] + phenylacetaldehyde [periplasm] ⇌ hydron [cytosol] + phenylacetaldehyde [cytosol]

25. L-lactate reversible transport via proton symport (periplasm)
   hydron [periplasm] + (S)-lactate [periplasm] ⇌ hydron [cytosol] + (S)-lactate [cytosol]
   Genes: EGPMNBGA_03630 or EGPMNBGA_04419

26. Indole transport via proton symport, irreversible (periplasm)
   hydron [cytosol] + 3H-indole [cytosol] → hydron [periplasm] + 3H-indole [periplasm]
   Genes: EGPMNBGA_03989 and EGPMNBGA_03990 and EGPMNBGA_04257

27. succinate transport via proton symport (2 H) (periplasm)
   2 hydron [periplasm] + succinate(2-) [periplasm] → 2 hydron [cytosol] + succinate(2-) [cytosol]
   Genes: EGPMNBGA_03715 or EGPMNBGA_02723

28. L-proline reversible transport via proton symport (periplasm)
   hydron [periplasm] + L-proline [periplasm] ⇌ hydron [cytosol] + L-proline [cytosol]
   Genes: EGPMNBGA_03056 or EGPMNBGA_02294

29. D-fructuronate transport via proton symport, reversible (periplasm)
   D-fructofuranuronate [periplasm] + hydron [periplasm] ⇌ D-fructofuranuronate [cytosol] + hydron [cytosol]
   Genes: EGPMNBGA_02879

30. D-glycerate transport via proton symport, reversible (periplasm)
   D-glycerate [periplasm] + hydron [periplasm] ⇌ D-glycerate [cytosol] + hydron [cytosol]
   Genes: EGPMNBGA_04118 or EGPMNBGA_04676

31. L-glutamate transport via proton symport, reversible (periplasm)
   L-glutamate(1-) [periplasm] + hydron [periplasm] ⇌ L-glutamate(1-) [cytosol] + hydron [cytosol]
   Genes: EGPMNBGA_03091

32. 4-aminobutyrate/glutamate antiport (periplasm)
   gamma-aminobutyric acid [cytosol] + L-glutamate(1-) [periplasm] ⇌ gamma-aminobutyric acid [periplasm] + L-glutamate(1-) [cytosol]
   Genes: EGPMNBGA_01235

33. 4-aminobutyrate transport in via proton symport (periplasm)
   gamma-aminobutyric acid [periplasm] + hydron [periplasm] → gamma-aminobutyric acid [cytosol] + hydron [cytosol]
   Genes: EGPMNBGA_04807

34. 3-hydroxycinnamic acid transport via proton symport, reversible (periplasm)
   trans-3-coumarate [periplasm] + hydron [periplasm] ⇌ trans-3-coumarate [cytosol] + hydron [cytosol]
   Genes: EGPMNBGA_02336

35. L-histidine reversible transport via proton symport (periplasm)
   hydron [periplasm] + L-histidine zwitterion [periplasm] ⇌ hydron [cytosol] + L-histidine zwitterion [cytosol]
   Genes: EGPMNBGA_02630

36. D-galacturonate transport via proton symport, reversible (periplasm)
   aldehydo-D-galacturonate [periplasm] + hydron [periplasm] ⇌ aldehydo-D-galacturonate [cytosol] + hydron [cytosol]
   Genes: EGPMNBGA_04146

37. D-gluconate transport via proton symport, reversible (periplasm)
   D-gluconate [periplasm] + hydron [periplasm] ⇌ D-gluconate [cytosol] + hydron [cytosol]
   Genes: EGPMNBGA_02879 or EGPMNBGA_03812 or EGPMNBGA_03842

38. D-glucarate transport via proton symport, reversible (periplasm)
   D-glucarate(2-) [periplasm] + hydron [periplasm] ⇌ D-glucarate(2-) [cytosol] + hydron [cytosol]
   Genes: EGPMNBGA_04118 or EGPMNBGA_04676

39. 3-phenylpropionate transport via proton symport, reversible (periplasm)
   hydron [periplasm] + 3-phenylpropionate [periplasm] ⇌ hydron [cytosol] + 3-phenylpropionate [cytosol]
   Genes: EGPMNBGA_00100

40. D-glucuronate transport via proton symport, reversible (periplasm)
   D-glucopyranuronate [periplasm] + hydron [periplasm] ⇌ D-glucopyranuronate [cytosol] + hydron [cytosol]
   Genes: EGPMNBGA_03306 or EGPMNBGA_04146

41. glycolate transport via proton symport, reversible (periplasm)
   glycolate [periplasm] + hydron [periplasm] ⇌ glycolate [cytosol] + hydron [cytosol]
   Genes: EGPMNBGA_03630 or EGPMNBGA_04419

42. 3-(3-hydroxyphenyl)propionate transport via proton symport, reversible (periplasm)
   3-(3-hydroxyphenyl)propanoate [periplasm] + hydron [periplasm] ⇌ 3-(3-hydroxyphenyl)propanoate [cytosol] + hydron [cytosol]
   Genes: EGPMNBGA_02336

43. hexanoate transport via proton symport, reversible (periplasm)
   hydron [periplasm] + hexanoate [periplasm] ⇌ hydron [cytosol] + hexanoate [cytosol]
   Genes: EGPMNBGA_00380

44. D-lactate transport via proton symport (periplasm)
   hydron [periplasm] + (R)-lactate [periplasm] ⇌ hydron [cytosol] + (R)-lactate [cytosol]
   Genes: EGPMNBGA_03630 or EGPMNBGA_04419

45. L-phenylalanine reversible transport via proton symport (periplasm)
   hydron [periplasm] + L-phenylalanine zwitterion [periplasm] ⇌ hydron [cytosol] + L-phenylalanine zwitterion [cytosol]
   Genes: EGPMNBGA_02155 or EGPMNBGA_02630

46. 5-Methylthio-D-ribose transport via proton symport (periplasm)
   S-methyl-5-thio-D-ribofuranose [cytosol] + hydron [cytosol] → S-methyl-5-thio-D-ribofuranose [periplasm] + hydron [periplasm]

47. thymidine transport in via proton symport (periplasm)
   hydron [periplasm] + thymidine [periplasm] → hydron [cytosol] + thymidine [cytosol]
   Genes: EGPMNBGA_04492 or EGPMNBGA_00228

48. 3-hydroxypropionate transport via proton symport (periplasm)
   3-hydroxypropionate [cytosol] + hydron [cytosol] → 3-hydroxypropionate [periplasm] + hydron [periplasm]

49. uridine transport in via proton symport (periplasm)
   hydron [periplasm] + uridine [periplasm] → hydron [cytosol] + uridine [cytosol]
   Genes: EGPMNBGA_00217

50. L-idonate transport via proton symport, reversible (periplasm), EC 3.6.3
   hydron [periplasm] + L-idonate [periplasm] ⇌ hydron [cytosol] + L-idonate [cytosol]
   Genes: GAP

51. 5-Dehydro-D-gluconate transport via proton symport, reversible (periplasm)
   5-dehydro-D-gluconate [periplasm] + hydron [periplasm] ⇌ 5-dehydro-D-gluconate [cytosol] + hydron [cytosol]
   Genes: GAP

52. p-aminobenzoyl glutamate:H+ symporter
   N-(4-aminobenzoyl)-L-glutamate [periplasm] + hydron [periplasm] ⇌ N-(4-aminobenzoyl)-L-glutamate [cytosol] + hydron [cytosol]
   Genes: GAP

53. L-xylulose transport in via proton symport (periplasm)
   hydron [periplasm] + L-xylulose [periplasm] → hydron [cytosol] + L-xylulose [cytosol]
   Genes: EGPMNBGA_03658 and EGPMNBGA_03657 and EGPMNBGA_03656

54. N-acetylneuraminate proton symport (periplasm)
   N-acetyl-beta-neuraminate [periplasm] + hydron [periplasm] → N-acetyl-beta-neuraminate [cytosol] + hydron [cytosol]
   Genes: EGPMNBGA_04029

55. adenosine transport in via proton symport (periplasm)
   adenosine [periplasm] + hydron [periplasm] → adenosine [cytosol] + hydron [cytosol]
   Genes: EGPMNBGA_04492 or EGPMNBGA_00228

56. L-aspartate transport in via proton symport (periplasm)
   L-aspartate(1-) [periplasm] + hydron [periplasm] → L-aspartate(1-) [cytosol] + hydron [cytosol]
   Genes: EGPMNBGA_03091

57. succinate:aspartate antiporter (periplasm)
   L-aspartate(1-) [periplasm] + succinate(2-) [cytosol] ⇌ L-aspartate(1-) [cytosol] + succinate(2-) [periplasm]
   Genes: EGPMNBGA_03027 or EGPMNBGA_03043 or EGPMNBGA_02107

58. L-aspartate uptake via facillitated diffusion
   L-aspartate(1-) [periplasm] ⇌ L-aspartate(1-) [cytosol]
   Genes: EGPMNBGA_01476

59. succinate:fumarate antiporter (periplasm)
   fumarate(2-) [periplasm] + succinate(2-) [cytosol] ⇌ fumarate(2-) [cytosol] + succinate(2-) [periplasm]
   Genes: EGPMNBGA_03043 or EGPMNBGA_02107 or EGPMNBGA_03027

60. fumarate transport via diffusion in (periplasm)
   fumarate(2-) [periplasm] ⇌ fumarate(2-) [cytosol]
   Genes: EGPMNBGA_01476

61. Tartrate/succinate antiporter (periplasm)
   succinate(2-) [cytosol] + L-tartrate(2-) [periplasm] ⇌ succinate(2-) [periplasm] + L-tartrate(2-) [cytosol]
   Genes: EGPMNBGA_04232

62. Succintate transport via proton symport (3 H) (periplasm)
   3 hydron [periplasm] + succinate(2-) [periplasm] → 3 hydron [cytosol] + succinate(2-) [cytosol]
   Genes: EGPMNBGA_03043 or EGPMNBGA_03027

63. Citrate transport via succinate antiport (periplasm)
   citrate(3-) [periplasm] + succinate(2-) [cytosol] → citrate(3-) [cytosol] + succinate(2-) [periplasm]
   Genes: EGPMNBGA_02116

64. citrate transport out via proton antiport (periplasm)
   citrate(3-) [cytosol] + hydron [periplasm] → citrate(3-) [periplasm] + hydron [cytosol]

65. succinate:malate antiporter (periplasm)
   (S)-malate(2-) [periplasm] + succinate(2-) [cytosol] ⇌ (S)-malate(2-) [cytosol] + succinate(2-) [periplasm]
   Genes: EGPMNBGA_03027 or EGPMNBGA_03043 or EGPMNBGA_02107

66. L-malate transport out via proton antiport (periplasm)
   hydron [periplasm] + (S)-malate(2-) [cytosol] → hydron [cytosol] + (S)-malate(2-) [periplasm]

67. Malate transport via proton symport (2 H) (periplasm)
   2 hydron [periplasm] + (S)-malate(2-) [periplasm] → 2 hydron [cytosol] + (S)-malate(2-) [cytosol]
   Genes: EGPMNBGA_03715

68. Malate transport via proton symport (3 H) (periplasm)
   3 hydron [periplasm] + (S)-malate(2-) [periplasm] → 3 hydron [cytosol] + (S)-malate(2-) [cytosol]
   Genes: EGPMNBGA_03043 or EGPMNBGA_03027

69. succinate:D-tartrate antiporter (periplasm)
   succinate(2-) [cytosol] + D-tartrate(2-) [periplasm] ⇌ succinate(2-) [periplasm] + D-tartrate(2-) [cytosol]
   Genes: EGPMNBGA_03043

70. succinate transport via diffusion in (periplasm)
   succinate(2-) [periplasm] ⇌ succinate(2-) [cytosol]
   Genes: EGPMNBGA_01476

71. Aspartate transport via proton symport (2 H) (periplasm)
   L-aspartate(1-) [periplasm] + 2 hydron [periplasm] → L-aspartate(1-) [cytosol] + 2 hydron [cytosol]
   Genes: EGPMNBGA_03715

72. L-asparate transport via proton symport (3 H) (periplasm)
   L-aspartate(1-) [periplasm] + 3 hydron [periplasm] → L-aspartate(1-) [cytosol] + 3 hydron [cytosol]
   Genes: EGPMNBGA_03027 or EGPMNBGA_03043

73. deoxyguanosine transport in via proton symport (periplasm)
   2'-deoxyguanosine [periplasm] + hydron [periplasm] → 2'-deoxyguanosine [cytosol] + hydron [cytosol]
   Genes: EGPMNBGA_04492

74. deoxyinosine transport in via proton symport (periplasm)
   2'-deoxyinosine [periplasm] + hydron [periplasm] → 2'-deoxyinosine [cytosol] + hydron [cytosol]
   Genes: EGPMNBGA_04492

75. deoxyuridine transport in via proton symport (periplasm)
   2'-deoxyuridine [periplasm] + hydron [periplasm] → 2'-deoxyuridine [cytosol] + hydron [cytosol]
   Genes: EGPMNBGA_00228 or EGPMNBGA_04492

76. D-galactose transport in via proton symport (periplasm)
   alpha-D-galactose [periplasm] + hydron [periplasm] → alpha-D-galactose [cytosol] + hydron [cytosol]
   Genes: EGPMNBGA_04516

77. Fumarate transport via proton symport (2 H) (periplasm)
   fumarate(2-) [periplasm] + 2 hydron [periplasm] → fumarate(2-) [cytosol] + 2 hydron [cytosol]
   Genes: EGPMNBGA_03715

78. Fumarate transport via proton symport (3 H) (periplasm)
   fumarate(2-) [periplasm] + 3 hydron [periplasm] → fumarate(2-) [cytosol] + 3 hydron [cytosol]
   Genes: EGPMNBGA_03027 or EGPMNBGA_03043 or EGPMNBGA_02107

79. cytosine transport in via proton symport (periplasm)
   cytosine [periplasm] + hydron [periplasm] → cytosine [cytosol] + hydron [cytosol]
   Genes: EGPMNBGA_02353

80. Cyanate transport via proton symport (periplasm)
   cyanate [periplasm] + hydron [periplasm] → cyanate [cytosol] + hydron [cytosol]
   Genes: EGPMNBGA_02348

81. cytidine transport in via proton symport (periplasm)
   cytidine [periplasm] + hydron [periplasm] → cytidine [cytosol] + hydron [cytosol]
   Genes: EGPMNBGA_00228 or EGPMNBGA_04492

82. deoxyadenosine transport in via proton symport (periplasm)
   2'-deoxyadenosine [periplasm] + hydron [periplasm] → 2'-deoxyadenosine [cytosol] + hydron [cytosol]
   Genes: EGPMNBGA_00228 or EGPMNBGA_04492

83. deoxycytidine transport in via proton symport (periplasm)
   2'-deoxycytidine [periplasm] + hydron [periplasm] → 2'-deoxycytidine [cytosol] + hydron [cytosol]
   Genes: EGPMNBGA_00228 or EGPMNBGA_04492

84. Lysine/Cadaverine antiporter (periplasm)
   cadaverine(2+) [cytosol] + hydron [periplasm] + L-lysinium(1+) [periplasm] → cadaverine(2+) [periplasm] + hydron [cytosol] + L-lysinium(1+) [cytosol]
   Genes: EGPMNBGA_03033

85. L-lysine transport out via proton antiport (cytoplasm to periplasm)
   hydron [periplasm] + L-lysinium(1+) [cytosol] → hydron [cytosol] + L-lysinium(1+) [periplasm]
   Genes: EGPMNBGA_04535 or EGPMNBGA_01772

86. L-lysine transport via ABC system (periplasm), EC 3.6.3.21
   ATP(4-) [cytosol] + H2O [cytosol] + L-lysinium(1+) [periplasm] → ADP(3-) [cytosol] + hydron [cytosol] + L-lysinium(1+) [cytosol] + phosphate [cytosol]
   Genes: EGPMNBGA_00299 and EGPMNBGA_00301 and EGPMNBGA_00297 and EGPMNBGA_00300

87. L-lysine transport in via proton symport (periplasm)
   hydron [periplasm] + L-lysinium(1+) [periplasm] → hydron [cytosol] + L-lysinium(1+) [cytosol]
   Genes: EGPMNBGA_00447

88. enterochelin transport (secretion)
   enterobactin [cytosol] + hydron [periplasm] → enterobactin [periplasm] + hydron [cytosol]
   Genes: EGPMNBGA_02137

89. putrescine transport in via proton symport
   hydron [periplasm] + 1,4-butanediammonium [periplasm] → hydron [cytosol] + 1,4-butanediammonium [cytosol]
   Genes: EGPMNBGA_02046 or EGPMNBGA_01378 or EGPMNBGA_00628

90. putrescine/ornithine antiporter (periplasm)
   L-ornithinium(1+) [cytosol] + 1,4-butanediammonium [periplasm] ⇌ L-ornithinium(1+) [periplasm] + 1,4-butanediammonium [cytosol]
   Genes: EGPMNBGA_02046

91. ornithine transport via ABC system (periplasm), EC 3.6.3.21
   ATP(4-) [cytosol] + H2O [cytosol] + L-ornithinium(1+) [periplasm] → ADP(3-) [cytosol] + hydron [cytosol] + L-ornithinium(1+) [cytosol] + phosphate [cytosol]
   Genes: EGPMNBGA_00300 and EGPMNBGA_00299 and EGPMNBGA_00301 and EGPMNBGA_00297

92. arginine/ornithine antiporter (periplasm)
   L-argininium(1+) [periplasm] + L-ornithinium(1+) [cytosol] ⇌ L-argininium(1+) [cytosol] + L-ornithinium(1+) [periplasm]
   Genes: EGPMNBGA_01106

93. Arginine/agmatine antiport (periplasm)
   agmatinium(2+) [cytosol] + L-argininium(1+) [periplasm] ⇌ agmatinium(2+) [periplasm] + L-argininium(1+) [cytosol]
   Genes: EGPMNBGA_03051

94. L-arginine transport out via proton antiport (cytoplasm to periplasm)
   L-argininium(1+) [cytosol] + hydron [periplasm] → L-argininium(1+) [periplasm] + hydron [cytosol]
   Genes: EGPMNBGA_04535

95. L-arginine transport via ABC system (periplasm), EC 3.6.3.21
   L-argininium(1+) [periplasm] + ATP(4-) [cytosol] + H2O [cytosol] → ADP(3-) [cytosol] + L-argininium(1+) [cytosol] + hydron [cytosol] + phosphate [cytosol]
   Genes: (EGPMNBGA_00299 and EGPMNBGA_00301 and EGPMNBGA_00297 and EGPMNBGA_00300) or (EGPMNBGA_01782 and EGPMNBGA_01786 and EGPMNBGA_01783 and EGPMNBGA_01784 and EGPMNBGA_01785)

96. Lipoate transport via proton symport (periplasm)
   hydron [periplasm] + (R)-lipoic acid [periplasm] → hydron [cytosol] + (R)-lipoic acid [cytosol]

97. shikimate transport in via proton symport (periplasm)
   hydron [periplasm] + shikimate [periplasm] → hydron [cytosol] + shikimate [cytosol]
   Genes: EGPMNBGA_00678

98. melibiose transport in via symport (periplasm)
   hydron [periplasm] + melibiose [periplasm] → hydron [cytosol] + melibiose [cytosol]
   Genes: EGPMNBGA_03046 or EGPMNBGA_02346

99. melibiose transport in via antiport (periplasm)
   hydron [periplasm] + melibiose [cytosol] → hydron [cytosol] + melibiose [periplasm]
   Genes: EGPMNBGA_01199

100. L-rhamnose transport via proton symport (periplasm)
   hydron [periplasm] + L-rhamnopyranose [periplasm] → hydron [cytosol] + L-rhamnopyranose [cytosol]
   Genes: EGPMNBGA_03308

101. inosine transport in via proton symport (periplasm)
   hydron [periplasm] + inosine [periplasm] → hydron [cytosol] + inosine [cytosol]
   Genes: EGPMNBGA_04492 or EGPMNBGA_00217 or EGPMNBGA_00228

102. inosine transport out via proton antiport (perisplasm)
   hydron [periplasm] + inosine [cytosol] → hydron [cytosol] + inosine [periplasm]
   Genes: EGPMNBGA_03565

103. L-Lyxose transport via proton symport (periplasm)
   hydron [periplasm] + L-lyxopyranose [periplasm] → hydron [cytosol] + L-lyxopyranose [cytosol]
   Genes: EGPMNBGA_03308

104. Lactose transport via proton aniport (periplasm)
   hydron [periplasm] + lactose [cytosol] → hydron [cytosol] + lactose [periplasm]
   Genes: EGPMNBGA_01199 or EGPMNBGA_00433

105. Lactose transport via proton symport (periplasm)
   hydron [periplasm] + lactose [periplasm] → hydron [cytosol] + lactose [cytosol]
   Genes: EGPMNBGA_02346

106. D-glucose transport in via proton symport (periplasm)
   D-glucopyranose [periplasm] + hydron [periplasm] → D-glucopyranose [cytosol] + hydron [cytosol]
   Genes: EGPMNBGA_04516

107. xanthine transport in via proton symport (periplasm)
   hydron [periplasm] + 7H-xanthine [periplasm] → hydron [cytosol] + 7H-xanthine [cytosol]
   Genes: EGPMNBGA_04573 or EGPMNBGA_03583 or EGPMNBGA_04568

108. xanthine reversible transport (periplasm)
   7H-xanthine [periplasm] ⇌ 7H-xanthine [cytosol]

109. guanine transport in via proton symport (periplasm)
   guanine [periplasm] + hydron [periplasm] → guanine [cytosol] + hydron [cytosol]
   Genes: EGPMNBGA_03583

110. Guanine transport via diffusion (periplasm)
   guanine [periplasm] ⇌ guanine [cytosol]
   Genes: EGPMNBGA_04571 or EGPMNBGA_03103

111. formate transport via proton symport (uptake only, periplasm)
   formate [periplasm] + hydron [periplasm] → formate [cytosol] + hydron [cytosol]
   Genes: EGPMNBGA_01744

112. formate transport via diffusion (cytoplasm to periplasm)
   formate [cytosol] → formate [periplasm]
   Genes: EGPMNBGA_01744

113. manganese (Mn+2) transport in via proton symport (periplasm)
   hydron [periplasm] + manganese(2+) [periplasm] → hydron [cytosol] + manganese(2+) [cytosol]
   Genes: EGPMNBGA_00230

114. L-homoserineserine efflux via proton symport
   hydron [periplasm] + L-homoserine [cytosol] → hydron [cytosol] + L-homoserine [periplasm]
   Genes: EGPMNBGA_01836 or EGPMNBGA_03408

115. uracil transport in via proton symport (periplasm)
   hydron [periplasm] + uracil [periplasm] → hydron [cytosol] + uracil [cytosol]
   Genes: EGPMNBGA_00143 or EGPMNBGA_01650

116. uracil export via facillitated diffusion (periplasm)
   uracil [cytosol] → uracil [periplasm]

117. guanosine transport in via proton symport (periplasm)
   guanosine [periplasm] + hydron [periplasm] → guanosine [cytosol] + hydron [cytosol]
   Genes: EGPMNBGA_04492

118. guanosine transport out via proton antiport (periplasm)
   guanosine [cytosol] + hydron [periplasm] → guanosine [periplasm] + hydron [cytosol]
   Genes: EGPMNBGA_03565

119. Glycine betaine transport via proton symport (periplasm)
   glycine betaine [periplasm] + hydron [periplasm] → glycine betaine [cytosol] + hydron [cytosol]
   Genes: EGPMNBGA_00919 or EGPMNBGA_03056

120. Glycine betaine transport via proton antiport (periplasm)
   glycine betaine [cytosol] + hydron [periplasm] → glycine betaine [periplasm] + hydron [cytosol]
   Genes: EGPMNBGA_00783

121. Glycine betaine transport via ABC system (periplasm)
   ATP(4-) [cytosol] + glycine betaine [periplasm] + H2O [cytosol] → ADP(3-) [cytosol] + glycine betaine [cytosol] + hydron [cytosol] + phosphate [cytosol]
   Genes: (EGPMNBGA_00478 and EGPMNBGA_00480 and EGPMNBGA_00479 and EGPMNBGA_00481) or (EGPMNBGA_04793 and EGPMNBGA_04791 and EGPMNBGA_04792)

122. D-galactonate transport via proton symport (periplasm)
   D-galactonate [periplasm] + hydron [periplasm] → D-galactonate [cytosol] + hydron [cytosol]
   Genes: EGPMNBGA_03541

123. D-serine transport in via proton symport (periplasm)
   hydron [periplasm] + D-serine [periplasm] → hydron [cytosol] + D-serine [cytosol]
   Genes: EGPMNBGA_02949

124. L-threonine efflux transport via proton antiport (periplasm)
   hydron [periplasm] + L-threonine zwitterion [cytosol] → hydron [cytosol] + L-threonine zwitterion [periplasm]
   Genes: EGPMNBGA_01836 or EGPMNBGA_03409

125. L-threonine transport via ABC system (periplasm)
   ATP(4-) [cytosol] + H2O [cytosol] + L-threonine zwitterion [periplasm] → ADP(3-) [cytosol] + hydron [cytosol] + phosphate [cytosol] + L-threonine zwitterion [cytosol]
   Genes: EGPMNBGA_03795 and EGPMNBGA_03796 and EGPMNBGA_03791 and EGPMNBGA_03794 and EGPMNBGA_03797

126. L-threonine  via sodium symport (periplasm)
   sodium(1+) [periplasm] + L-threonine zwitterion [periplasm] → sodium(1+) [cytosol] + L-threonine zwitterion [cytosol]
   Genes: EGPMNBGA_04150

127. L-threonine reversible transport via proton symport (periplasm)
   hydron [periplasm] + L-threonine zwitterion [periplasm] → hydron [cytosol] + L-threonine zwitterion [cytosol]
   Genes: EGPMNBGA_04125

128. Orotate transport via proton symport (2 H) (periplasm)
   2 hydron [periplasm] + orotate [periplasm] → 2 hydron [cytosol] + orotate [cytosol]
   Genes: EGPMNBGA_03715

129. D-Malate transport via proton symport (2 H) (periplasm)
   2 hydron [periplasm] + (R)-malate(2-) [periplasm] → 2 hydron [cytosol] + (R)-malate(2-) [cytosol]
   Genes: EGPMNBGA_03715

130. choline transport via proton symport (periplasm)
   choline [periplasm] + hydron [periplasm] → choline [cytosol] + hydron [cytosol]
   Genes: EGPMNBGA_02378 or EGPMNBGA_00919

131. choline transport via proton antiport (periplasm)
   choline [cytosol] + hydron [periplasm] → choline [periplasm] + hydron [cytosol]
   Genes: EGPMNBGA_00783

132. choline transport via ABC system (periplasm)
   ATP(4-) [cytosol] + choline [periplasm] + H2O [cytosol] → ADP(3-) [cytosol] + choline [cytosol] + hydron [cytosol] + phosphate [cytosol]
   Genes: EGPMNBGA_00480 and EGPMNBGA_00481 and EGPMNBGA_00478 and EGPMNBGA_00479

133. L-phenylalanine transport out (periplasm)
   L-phenylalanine zwitterion [cytosol] → L-phenylalanine zwitterion [periplasm]
   Genes: EGPMNBGA_01250

134. L-tyrosine transport out (periplasm)
   L-tyrosine [cytosol] → L-tyrosine [periplasm]
   Genes: EGPMNBGA_01250

135. L-tryptophan transport out (periplasm)
   L-tryptophan zwitterion [cytosol] → L-tryptophan zwitterion [periplasm]
   Genes: EGPMNBGA_01250

136. taurine transport via ABC system (periplasm), EC 3.6.3.36
   ATP(4-) [cytosol] + H2O [cytosol] + taurine [periplasm] → ADP(3-) [cytosol] + hydron [cytosol] + phosphate [cytosol] + taurine [cytosol]
   Genes: EGPMNBGA_02327 and EGPMNBGA_02325 and EGPMNBGA_02326

137. NMN transport via NMN glycohydrolase (periplasm), EC 3.2.2.14
   H2O [cytosol] + NMN(-) [periplasm] → hydron [cytosol] + nicotinamide [cytosol] + D-ribofuranose 5-phosphate(2-) [cytosol]

138. thiamine transport via ABC system (periplasm)
   ATP(4-) [cytosol] + H2O [cytosol] + thiamine(1+) [periplasm] → ADP(3-) [cytosol] + hydron [cytosol] + phosphate [cytosol] + thiamine(1+) [cytosol]
   Genes: EGPMNBGA_02672 and EGPMNBGA_02670 and EGPMNBGA_02671

139. trehalose transport via PEP:Pyr PTS (periplasm), EC 2.7.1.69
   phosphonatoenolpyruvate [cytosol] + alpha,alpha-trehalose [periplasm] → pyruvate [cytosol] + alpha,alpha-trehalose 6-phosphate(2-) [cytosol]
   Genes: EGPMNBGA_00205 and EGPMNBGA_02919 and EGPMNBGA_00206 and EGPMNBGA_00207

140. D-xylose transport via ABC system (periplasm)
   ATP(4-) [cytosol] + H2O [cytosol] + D-xylopyranose [periplasm] → ADP(3-) [cytosol] + hydron [cytosol] + phosphate [cytosol] + D-xylopyranose [cytosol]
   Genes: EGPMNBGA_03667 and EGPMNBGA_03669 and EGPMNBGA_03668

141. Cob(1)alamin transport via ABC system (periplasm), EC 3.6.3.33
   ATP(4-) [cytosol] + cob(I)alamin(1-) [periplasm] + H2O [cytosol] → ADP(3-) [cytosol] + cob(I)alamin(1-) [cytosol] + hydron [cytosol] + phosphate [cytosol]
   Genes: EGPMNBGA_00999 and EGPMNBGA_02583 and EGPMNBGA_00997

142. N-Acetyl-D-glucosamine transport via PEP:Pyr PTS  (periplasm)
   N-acetyl-D-glucosamine [periplasm] + phosphonatoenolpyruvate [cytosol] → N-acetyl-D-glucosamine 6-phosphate(2-) [cytosol] + pyruvate [cytosol]
   Genes: (EGPMNBGA_00206 and EGPMNBGA_00205 and EGPMNBGA_00207 and EGPMNBGA_01562) or (EGPMNBGA_00207 and EGPMNBGA_00206 and EGPMNBGA_02060)

143. N-acetyl-D-mannosamine transport via PTS  (periplasm)
   N-acetyl-D-mannosamine [periplasm] + phosphonatoenolpyruvate [cytosol] → N-acetyl-D-mannopyranosamine 6-phosphate(2-) [cytosol] + pyruvate [cytosol]
   Genes: EGPMNBGA_00207 and EGPMNBGA_00901 and EGPMNBGA_00206 and EGPMNBGA_00902 and EGPMNBGA_00900

144. M-diaminopimelic acid ABC transport (periplasm)
   meso-2,6-diaminopimelic acid dizwitterion [periplasm] + ATP(4-) [cytosol] + H2O [cytosol] → meso-2,6-diaminopimelic acid dizwitterion [cytosol] + ADP(3-) [cytosol] + hydron [cytosol] + phosphate [cytosol]

145. Na+/Acetate symport (periplasm)
   acetate [periplasm] + sodium(1+) [periplasm] → acetate [cytosol] + sodium(1+) [cytosol]
   Genes: EGPMNBGA_03101

146. Dihydroxyacetone transport via facilitated diffusion (periplasm)
   dihydroxyacetone [periplasm] ⇌ dihydroxyacetone [cytosol]

147. D-allose transport via ABC system (periplasm)
   aldehydo-D-allose [periplasm] + ATP(4-) [cytosol] + H2O [cytosol] → ADP(3-) [cytosol] + aldehydo-D-allose [cytosol] + hydron [cytosol] + phosphate [cytosol]
   Genes: EGPMNBGA_03079 and EGPMNBGA_03078 and EGPMNBGA_03080

148. L-aspartate transport via ABC system (periplasm), EC 3.6.3.21
   L-aspartate(1-) [periplasm] + ATP(4-) [cytosol] + H2O [cytosol] → ADP(3-) [cytosol] + L-aspartate(1-) [cytosol] + hydron [cytosol] + phosphate [cytosol]
   Genes: EGPMNBGA_02082 and EGPMNBGA_02084 and EGPMNBGA_02081 and EGPMNBGA_02083

149. Hypoxanthine transport (periplasm)
   hypoxanthine [periplasm] ⇌ hypoxanthine [cytosol]
   Genes: EGPMNBGA_03103 or EGPMNBGA_04571

150. Nicotinic acid uptake (periplasm)
   nicotinate [periplasm] → nicotinate [cytosol]

151. Carnitine/butyrobetaine antiporter (periplasm)
   (R)-carnitine [periplasm] + 4-(trimethylammonio)butanoate [cytosol] → (R)-carnitine [cytosol] + 4-(trimethylammonio)butanoate [periplasm]
   Genes: EGPMNBGA_02699

152. D-fructose transport via PEP:Pyr PTS (periplasm)
   beta-D-fructofuranose [periplasm] + phosphonatoenolpyruvate [cytosol] → beta-D-fructofuranose 1-phosphate(2-) [cytosol] + pyruvate [cytosol]
   Genes: EGPMNBGA_00207 and EGPMNBGA_00436 and EGPMNBGA_00434 and EGPMNBGA_00206

153. D-sorbitol transport via PEP:Pyr PTS (periplasm)
   phosphonatoenolpyruvate [cytosol] + D-glucitol [periplasm] → pyruvate [cytosol] + D-glucitol 6-phosphate(2-) [cytosol]
   Genes: EGPMNBGA_00206 and EGPMNBGA_04766 and EGPMNBGA_04767 and EGPMNBGA_04768 and EGPMNBGA_00207

154. butanesulfonate transport via ABC system (periplasm)
   ATP(4-) [cytosol] + butane-1-sulfonate [periplasm] + H2O [cytosol] → ADP(3-) [cytosol] + butane-1-sulfonate [cytosol] + hydron [cytosol] + phosphate [cytosol]
   Genes: (EGPMNBGA_01713 and EGPMNBGA_01714 and EGPMNBGA_01711) or (EGPMNBGA_02326 and EGPMNBGA_02327 and EGPMNBGA_02325)

155. ethanesulfonate transport via ABC system (periplasm)
   ATP(4-) [cytosol] + ethanesulfonate [periplasm] + H2O [cytosol] → ADP(3-) [cytosol] + ethanesulfonate [cytosol] + hydron [cytosol] + phosphate [cytosol]
   Genes: EGPMNBGA_01713 and EGPMNBGA_01714 and EGPMNBGA_01711

156. sulfoacetate transport via ABC system (periplasm)
   ATP(4-) [cytosol] + H2O [cytosol] + sulfonatoacetate [periplasm] → ADP(3-) [cytosol] + hydron [cytosol] + phosphate [cytosol] + sulfonatoacetate [cytosol]
   Genes: EGPMNBGA_01713 and EGPMNBGA_01714 and EGPMNBGA_01711

157. protoheme transport via ABC system (periplasm), EC 3.6.3.41
   ATP(4-) [cytosol] + H2O [cytosol] + ferroheme b(2-) [cytosol] → ADP(3-) [cytosol] + hydron [cytosol] + ferroheme b(2-) [periplasm] + phosphate [cytosol]
   Genes: EGPMNBGA_00406 and EGPMNBGA_00405 and EGPMNBGA_00407 and EGPMNBGA_00404 and EGPMNBGA_00403

158. L-methionine S-oxide transport via ABC system (periplasm)
   ATP(4-) [cytosol] + H2O [cytosol] + L-methionine (S)-S-oxide [periplasm] → ADP(3-) [cytosol] + hydron [cytosol] + L-methionine (S)-S-oxide [cytosol] + phosphate [cytosol]